A KEGG organism pathway
Organism: Picrophilus oshimae (Prokaryotes > Archaea > Thermoplasmatota > Picrophilus)
The steps and any description are KEGG's general ones. This genome's genes are matched to them by orthology.

Reactions:
  Hydrogen sulfide => L-Cysteine. O-Acetyl-L-serine + Hydrogen sulfide <=> L-Cysteine + Acetate (R00897, EC 2.5.1.47). Catalysed by cysteine synthase: PTO0151, PTO0953.
  Links Hydrogen sulfide and Sulfur. Hydrogen sulfide + NAD+ <=> Sulfur + NADH + H+ (R10419, EC 1.8.1.18). Catalysed by CoA-dependent NAD(P)H sulfur oxidoreductase: PTO1479.
  Links Sulfur and Sulfite + Hydrogen sulfide. 4 Sulfur + 4 H2O + Oxygen <=> 2 Hydrogen sulfide + 2 Sulfite (R07365, EC 1.13.11.55). Catalysed by sulfur oxygenase/reductase: PTO0801.
  Links Hydrogen sulfide and Sulfur. Hydrogen sulfide + NADP+ <=> Sulfur + NADPH + H+ (R10438, EC 1.8.1.18). Catalysed by CoA-dependent NAD(P)H sulfur oxidoreductase: PTO1479.

Other genes on the map:
  PTO0500: terminal quinol oxidase, subunit II [K16936; EC 1.8.5.2]
  PTO0499: terminal quinol oxidase, subunit I [K16937; EC 1.8.5.2]

Name of this pathway: Sulfur cycle - Picrophilus oshimae
KEGG pathway pto01320
Class: Pathway map

Modules complete in this genome:
  Sulfur oxidation, tetrathionate intermediate (S4I) pathway, thiosulfate => sulfur + sulfate + thiosulfate (M00984)
  Sulfur reduction, sulfur => sulfide (M00986)
